L_lactis_3A (DriesClose/Validation-PaRMMoSaHN): succinate to chytochrome c oxidase via cytochrome c6
Organism: an organism or community that the file does not name
6 reactions and 4 genes.

reaction | equation | compartment | EC | gene rule | PMID
rxn08527_c0: fumarate reductase | Fumarate + Menaquinol 8 -> Succinate + Menaquinone 8 | cytosol | 1.3.5.1 | (EABAIN_02060 or EABAIN_06650 or EABAIN_06655) and EABAIN_06000 | -
rxn09272_c0: fumarate reductase complex (i.e. FRD, involved in anaerobic respiration, repressed in aerobic respiration) | Succinate + Ubiquinone-8 -> Fumarate + Ubiquinol-8 | cytosol | 1.3.5.1 | - | -
rxn08528_c0: fumarate reductase | Fumarate + 2-Demethylmenaquinol 8 -> Succinate + 2-Demethylmenaquinone 8 | cytosol | 1.3.5.1 | (EABAIN_02060 or EABAIN_06650 or EABAIN_06655) and EABAIN_06000 | -
rxn09417_c0: Succinic dehydrogenase | Succinate + Ubiquinone-6 -> Fumarate + Ubiquinol-6 | cytosol | 1.3.5.1 | - | -
rxn13706_c0: succinate dehydrogenase (menaquinol 7:0 proton) | Fumarate [cytosol] + mql7 [extracellular space] <-> Succinate [cytosol] + Menaquinone 7 [extracellular space] | several | 1.3.5.1 | (EABAIN_02060 or EABAIN_06650 or EABAIN_06655) and EABAIN_06000 | -
rxn13707_c0: succinate dehydrogenase (methylmenaquinol 7: 0proton) | Fumarate [cytosol] + methymenaquinol 7 [extracellular space] -> Succinate [cytosol] + methylmenaquinone 7 [extracellular space] | several | 1.3.5.1 | (EABAIN_02060 or EABAIN_06650 or EABAIN_06655) and EABAIN_06000 | -